Cardiolipin Biosynthesis CL(15:0/i-16:0/24:0/24:0) (SMP0205236)

Organism: Homo sapiens
Category: Metabolite Pathway / Metabolic

Description:
Cardiolipin (CL) is an important component of the inner mitochondrial membrane where it constitutes about 20% of the total lipid composition. It is essential for the optimal function of numerous enzymes that are involved in mitochondrial energy metabolism (Wikipedia). Cardiolipin biosynthesis occurs mainly in the mitochondria, but there also exists an alternative synthesis route for CDP-diacylglycerol that takes place in the endoplasmic reticulum. This second route may supplement this pathway. All membrane-localized enzymes are coloured dark green in the image. First, dihydroxyacetone phosphate (or glycerone phosphate) from glycolysis is used by the cytosolic enzyme glycerol-3-phosphate dehydrogenase [NAD(+)] to synthesize sn-glycerol 3-phosphate. Second, the mitochondrial outer membrane enzyme glycerol-3-phosphate acyltransferase esterifies an acyl-group to the sn-1 position of sn-glycerol 3-phosphate to form 1-acyl-sn-glycerol 3-phosphate (lysophosphatidic acid or LPA). Third, the enzyme 1-acyl-sn-glycerol-3-phosphate acyltransferase converts LPA into phosphatidic acid (PA or 1,2-diacyl-sn-glycerol 3-phosphate) by esterifying an acyl-group to the sn-2 position of the glycerol backbone. PA is then transferred to the inner mitochondrial membrane to continue cardiolipin synthesis. Fourth, magnesium-dependent phosphatidate cytidylyltransferase catalyzes the conversion of PA into CDP-diacylglycerol. Fifth, CDP-diacylglycerol--glycerol-3-phosphate 3-phosphatidyltransferase synthesizes phosphatidylglycerophosphate (PGP). Sixth, phosphatidylglycerophosphatase and protein-tyrosine phosphatase dephosphorylates PGP to form phosphatidylglycerol (PG). Last, cardiolipin synthase catalyzes the synthesis of cardiolipin by transferring a phosphatidyl group from a second CDP-diacylglycerol to PG. It requires a divalent metal cation cofactor.

Reactions among these elements:
1. Dihydroxyacetone phosphate + NADH => Glycerol 3-phosphate + NAD; catalyst: Glycerol-3-phosphate dehydrogenase [NAD(+)], cytoplasmic (GPD1)
2. Pentadecanoyl-CoA + Glycerol 3-phosphate => Coenzyme A + LysoPA(15:0/0:0); catalyst: Glycerol-3-phosphate acyltransferase (GPAM), glycerol-3-phosphate acyltransferase

Proteins:
Glycerol-3-phosphate dehydrogenase [NAD(+)], cytoplasmic (GPD1, P21695); 1-Acyl-sn-glycerol-3-phosphate acyltransferase epsilon (AGPAT5, Q9NUQ2); Phosphatidate cytidylyltransferase 2 (CDS2, O95674); CDP-diacylglycerol--glycerol-3-phosphate 3-phosphatidyltransferase, mitochondrial (PGS1, Q32NB8); Phosphatidylglycerophosphatase and protein-tyrosine phosphatase 1 (PTPMT1, Q8WUK0); Cardiolipin synthase (CRLS1, Q9UJA2); Glycerol-3-phosphate acyltransferase

Genes in the diagram:
GPAM

Metabolites:
CDP-DG(24:0/24:0); Coenzyme A; Cytidine monophosphate; Cytidine triphosphate; Dihydroxyacetone phosphate; Glycerol 3-phosphate; Hydrogen Ion; Isohexadecanoyl-CoA; LysoPA(15:0/0:0); NAD; NADH; Pentadecanoyl-CoA; PG(16:0/16:0); Phosphate; Pyrophosphate; Water

References:
PMID 16678169, PMID 21173190, PMID 22409430, PMID 16460752, PMID 24549054, PMID 7772607, PMID 14702039, PMID 17974005